One subsystem of 292.416 (emmamglass/ProbioticsAndWomensHealth), a genome-scale metabolic model of Burkholderia cepacia: 29 reactions and 52 genes.
The model file names no subsystems; reactions are grouped by the subsystem or pathway that their identifiers have in BiGG, VMH, KEGG or MetaCyc, so a group may be only a fragment of its pathway.
The model names genes by KEGG entries, such as bcep:APZ15_07055. These are probably homologs, not this organism's own genes.

1. glutathione-S-transferase, EC 2.5.1.18
   GSH + 2,3-Epoxyaflatoxin B1 <-> Aflatoxin B1exo-8,9-epoxide-GSH  (cytosol)
   Genes: bcep:APZ15_07055 or reh:H16_B0522 or bcep:APZ15_02625 or cthe:Chro_0852 or bur:Bcep18194_A4988 or bpyr:ABD05_33930 or hsi:BOX17_13615 or bcep:APZ15_33520 or bcep:APZ15_23710 or rei:IE4771_CH02449 or bmec:WJ16_32385 or bcep:APZ15_03065 or sjp:SJA_C1-19860 or bcep:APZ15_23820 or bcep:APZ15_21485 or mrm:A7982_02346 or bcep:APZ15_22070 or bcep:APZ15_27065 or bcep:APZ15_13320 or bpyr:ABD05_07105 or rbd:ALSL_1589 or tom:BWR18_04510 or hoh:Hoch_1299 or bcep:APZ15_20895 or abs:AZOBR_p1130155 or bcep:APZ15_19540 or bcep:APZ15_26825 or rsy:RSUY_14130 or bcep:APZ15_20550 or bcep:APZ15_02670 or rse:F504_955 or bbt:BBta_6889 or bcep:APZ15_16465 or bcep:APZ15_20040

2. 1,1-Dichloroethylene-Epoxide:Glutathione S-(Chloroepoxyethyl)Transferase [2-(S-Glutathionyl)Acetyl-Chloride-Forming], EC 2.5.1.18
   2,2-Dichlorooxirane + GSH <-> 2-(S-Glutathionyl)acetyl chloride + Cl- + H+  (cytosol)
   Genes: bcep:APZ15_07055 or reh:H16_B0522 or bcep:APZ15_02625 or cthe:Chro_0852 or bur:Bcep18194_A4988 or bpyr:ABD05_33930 or hsi:BOX17_13615 or bcep:APZ15_33520 or bcep:APZ15_23710 or rei:IE4771_CH02449 or bmec:WJ16_32385 or bcep:APZ15_03065 or sjp:SJA_C1-19860 or bcep:APZ15_23820 or bcep:APZ15_21485 or mrm:A7982_02346 or bcep:APZ15_22070 or bcep:APZ15_27065 or bcep:APZ15_13320 or bpyr:ABD05_07105 or rbd:ALSL_1589 or tom:BWR18_04510 or hoh:Hoch_1299 or bcep:APZ15_20895 or abs:AZOBR_p1130155 or bcep:APZ15_19540 or bcep:APZ15_26825 or rsy:RSUY_14130 or bcep:APZ15_20550 or bcep:APZ15_02670 or rse:F504_955 or bbt:BBta_6889 or bcep:APZ15_16465 or bcep:APZ15_20040

3. Trichloroethene:Glutathione S-(1,2-Dichlorovinyl)Transferase, EC 2.5.1.18
   TCE + GSH <-> DCVG + H+ + Cl-  (cytosol)
   Genes: bcep:APZ15_07055 or reh:H16_B0522 or bcep:APZ15_02625 or cthe:Chro_0852 or bur:Bcep18194_A4988 or bpyr:ABD05_33930 or hsi:BOX17_13615 or bcep:APZ15_33520 or bcep:APZ15_23710 or rei:IE4771_CH02449 or bmec:WJ16_32385 or bcep:APZ15_03065 or sjp:SJA_C1-19860 or bcep:APZ15_23820 or bcep:APZ15_21485 or mrm:A7982_02346 or bcep:APZ15_22070 or bcep:APZ15_27065 or bcep:APZ15_13320 or bpyr:ABD05_07105 or rbd:ALSL_1589 or tom:BWR18_04510 or hoh:Hoch_1299 or bcep:APZ15_20895 or abs:AZOBR_p1130155 or bcep:APZ15_19540 or bcep:APZ15_26825 or rsy:RSUY_14130 or bcep:APZ15_20550 or bcep:APZ15_02670 or rse:F504_955 or bbt:BBta_6889 or bcep:APZ15_16465 or bcep:APZ15_20040

4. 2-(S-Glutathionyl)Acetyl-Chloride:Glutathione 2-(S-Glutathionyl)Acetyltransferase, EC 2.5.1.18
   GSH + 2-(S-Glutathionyl)acetyl chloride <-> 2-(S-Glutathionyl)acetyl glutathione + H+ + Cl-  (cytosol)
   Genes: bcep:APZ15_07055 or reh:H16_B0522 or bcep:APZ15_02625 or cthe:Chro_0852 or bur:Bcep18194_A4988 or bpyr:ABD05_33930 or hsi:BOX17_13615 or bcep:APZ15_33520 or bcep:APZ15_23710 or rei:IE4771_CH02449 or bmec:WJ16_32385 or bcep:APZ15_03065 or sjp:SJA_C1-19860 or bcep:APZ15_23820 or bcep:APZ15_21485 or mrm:A7982_02346 or bcep:APZ15_22070 or bcep:APZ15_27065 or bcep:APZ15_13320 or bpyr:ABD05_07105 or rbd:ALSL_1589 or tom:BWR18_04510 or hoh:Hoch_1299 or bcep:APZ15_20895 or abs:AZOBR_p1130155 or bcep:APZ15_19540 or bcep:APZ15_26825 or rsy:RSUY_14130 or bcep:APZ15_20550 or bcep:APZ15_02670 or rse:F504_955 or bbt:BBta_6889 or bcep:APZ15_16465 or bcep:APZ15_20040

5. Chloroacetyl-Chloride:Glutathione S-Chloroacetyltransferase, EC 2.5.1.18
   Chloroacetyl chloride + GSH <-> S-(2-Chloroacetyl)glutathione + H+ + Cl-  (cytosol)
   Genes: bcep:APZ15_07055 or reh:H16_B0522 or bcep:APZ15_02625 or cthe:Chro_0852 or bur:Bcep18194_A4988 or bpyr:ABD05_33930 or hsi:BOX17_13615 or bcep:APZ15_33520 or bcep:APZ15_23710 or rei:IE4771_CH02449 or bmec:WJ16_32385 or bcep:APZ15_03065 or sjp:SJA_C1-19860 or bcep:APZ15_23820 or bcep:APZ15_21485 or mrm:A7982_02346 or bcep:APZ15_22070 or bcep:APZ15_27065 or bcep:APZ15_13320 or bpyr:ABD05_07105 or rbd:ALSL_1589 or tom:BWR18_04510 or hoh:Hoch_1299 or bcep:APZ15_20895 or abs:AZOBR_p1130155 or bcep:APZ15_19540 or bcep:APZ15_26825 or rsy:RSUY_14130 or bcep:APZ15_20550 or bcep:APZ15_02670 or rse:F504_955 or bbt:BBta_6889 or bcep:APZ15_16465 or bcep:APZ15_20040

6. 1-Nitro-5-Hydroxy-6-Glutathionyl-5,6-Dihydronaphthalene Glutathione-Lyase (Epoxide-Forming), EC 2.5.1.18
   1-Nitronaphthalene-5,6-oxide + GSH <-> 1-Nitro-5-hydroxy-6-glutathionyl-5,6-dihydronaphthalene  (cytosol)
   Genes: bcep:APZ15_07055 or reh:H16_B0522 or bcep:APZ15_02625 or cthe:Chro_0852 or bur:Bcep18194_A4988 or bpyr:ABD05_33930 or hsi:BOX17_13615 or bcep:APZ15_33520 or bcep:APZ15_23710 or rei:IE4771_CH02449 or bmec:WJ16_32385 or bcep:APZ15_03065 or sjp:SJA_C1-19860 or bcep:APZ15_23820 or bcep:APZ15_21485 or mrm:A7982_02346 or bcep:APZ15_22070 or bcep:APZ15_27065 or bcep:APZ15_13320 or bpyr:ABD05_07105 or rbd:ALSL_1589 or tom:BWR18_04510 or hoh:Hoch_1299 or bcep:APZ15_20895 or abs:AZOBR_p1130155 or bcep:APZ15_19540 or bcep:APZ15_26825 or rsy:RSUY_14130 or bcep:APZ15_20550 or bcep:APZ15_02670 or rse:F504_955 or bbt:BBta_6889 or bcep:APZ15_16465 or bcep:APZ15_20040

7. 1-Nitro-7-Hydroxy-8-Glutathionyl-7,8-Dihydronaphthalene Glutathione-Lyase (Epoxide-Forming), EC 2.5.1.18
   1-Nitronaphthalene-7,8-oxide + GSH <-> 1-Nitro-7-hydroxy-8-glutathionyl-7,8-dihydronaphthalene  (cytosol)
   Genes: bcep:APZ15_07055 or reh:H16_B0522 or bcep:APZ15_02625 or cthe:Chro_0852 or bur:Bcep18194_A4988 or bpyr:ABD05_33930 or hsi:BOX17_13615 or bcep:APZ15_33520 or bcep:APZ15_23710 or rei:IE4771_CH02449 or bmec:WJ16_32385 or bcep:APZ15_03065 or sjp:SJA_C1-19860 or bcep:APZ15_23820 or bcep:APZ15_21485 or mrm:A7982_02346 or bcep:APZ15_22070 or bcep:APZ15_27065 or bcep:APZ15_13320 or bpyr:ABD05_07105 or rbd:ALSL_1589 or tom:BWR18_04510 or hoh:Hoch_1299 or bcep:APZ15_20895 or abs:AZOBR_p1130155 or bcep:APZ15_19540 or bcep:APZ15_26825 or rsy:RSUY_14130 or bcep:APZ15_20550 or bcep:APZ15_02670 or rse:F504_955 or bbt:BBta_6889 or bcep:APZ15_16465 or bcep:APZ15_20040

8. 2,3-Dihydro-2-S-Glutathionyl-3-Hydroxy Bromobenzene Glutathione-Lyase (Epoxide-Forming), EC 2.5.1.18
   Bromobenzene-2,3-oxide + GSH <-> 2,3-Dihydro-2-S-glutathionyl-3-hydroxy bromobenzene  (cytosol)
   Genes: bcep:APZ15_07055 or reh:H16_B0522 or bcep:APZ15_02625 or cthe:Chro_0852 or bur:Bcep18194_A4988 or bpyr:ABD05_33930 or hsi:BOX17_13615 or bcep:APZ15_33520 or bcep:APZ15_23710 or rei:IE4771_CH02449 or bmec:WJ16_32385 or bcep:APZ15_03065 or sjp:SJA_C1-19860 or bcep:APZ15_23820 or bcep:APZ15_21485 or mrm:A7982_02346 or bcep:APZ15_22070 or bcep:APZ15_27065 or bcep:APZ15_13320 or bpyr:ABD05_07105 or rbd:ALSL_1589 or tom:BWR18_04510 or hoh:Hoch_1299 or bcep:APZ15_20895 or abs:AZOBR_p1130155 or bcep:APZ15_19540 or bcep:APZ15_26825 or rsy:RSUY_14130 or bcep:APZ15_20550 or bcep:APZ15_02670 or rse:F504_955 or bbt:BBta_6889 or bcep:APZ15_16465 or bcep:APZ15_20040

9. (1S)-Hydroxy-(2S)-Glutathionyl-1,2-Dihydronaphthalene Glutathione-Lyase (Epoxide-Forming), EC 2.5.1.18
   (1S,2R)-Naphthalene epoxide + GSH <-> (1S)-Hydroxy-(2S)-glutathionyl-1,2-dihydronaphthalene  (cytosol)
   Genes: bcep:APZ15_07055 or reh:H16_B0522 or bcep:APZ15_02625 or cthe:Chro_0852 or bur:Bcep18194_A4988 or bpyr:ABD05_33930 or hsi:BOX17_13615 or bcep:APZ15_33520 or bcep:APZ15_23710 or rei:IE4771_CH02449 or bmec:WJ16_32385 or bcep:APZ15_03065 or sjp:SJA_C1-19860 or bcep:APZ15_23820 or bcep:APZ15_21485 or mrm:A7982_02346 or bcep:APZ15_22070 or bcep:APZ15_27065 or bcep:APZ15_13320 or bpyr:ABD05_07105 or rbd:ALSL_1589 or tom:BWR18_04510 or hoh:Hoch_1299 or bcep:APZ15_20895 or abs:AZOBR_p1130155 or bcep:APZ15_19540 or bcep:APZ15_26825 or rsy:RSUY_14130 or bcep:APZ15_20550 or bcep:APZ15_02670 or rse:F504_955 or bbt:BBta_6889 or bcep:APZ15_16465 or bcep:APZ15_20040

10. S-(2,2-Dichloro-1-Hydroxy)Ethyl-Glutathione 2,2-Dichloroacetaldehyde-Lyase (Glutathione-Forming), EC 2.5.1.18
   2,2-Dichloroacetaldehyde + GSH <-> S-(2,2-Dichloro-1-hydroxy)ethyl glutathione  (cytosol)
   Genes: bcep:APZ15_07055 or reh:H16_B0522 or bcep:APZ15_02625 or cthe:Chro_0852 or bur:Bcep18194_A4988 or bpyr:ABD05_33930 or hsi:BOX17_13615 or bcep:APZ15_33520 or bcep:APZ15_23710 or rei:IE4771_CH02449 or bmec:WJ16_32385 or bcep:APZ15_03065 or sjp:SJA_C1-19860 or bcep:APZ15_23820 or bcep:APZ15_21485 or mrm:A7982_02346 or bcep:APZ15_22070 or bcep:APZ15_27065 or bcep:APZ15_13320 or bpyr:ABD05_07105 or rbd:ALSL_1589 or tom:BWR18_04510 or hoh:Hoch_1299 or bcep:APZ15_20895 or abs:AZOBR_p1130155 or bcep:APZ15_19540 or bcep:APZ15_26825 or rsy:RSUY_14130 or bcep:APZ15_20550 or bcep:APZ15_02670 or rse:F504_955 or bbt:BBta_6889 or bcep:APZ15_16465 or bcep:APZ15_20040

11. 4,5-Dihydro-4-Hydroxy-5-S-Glutathionyl-Benzo[A]Pyrene Glutathione-Lyase (Epoxide-Forming), EC 2.5.1.18
   Benzo[a]pyrene-4,5-oxide + GSH <-> 4,5-Dihydro-4-hydroxy-5-S-glutathionyl-benzo[a]pyrene  (cytosol)
   Genes: bcep:APZ15_07055 or reh:H16_B0522 or bcep:APZ15_02625 or cthe:Chro_0852 or bur:Bcep18194_A4988 or bpyr:ABD05_33930 or hsi:BOX17_13615 or bcep:APZ15_33520 or bcep:APZ15_23710 or rei:IE4771_CH02449 or bmec:WJ16_32385 or bcep:APZ15_03065 or sjp:SJA_C1-19860 or bcep:APZ15_23820 or bcep:APZ15_21485 or mrm:A7982_02346 or bcep:APZ15_22070 or bcep:APZ15_27065 or bcep:APZ15_13320 or bpyr:ABD05_07105 or rbd:ALSL_1589 or tom:BWR18_04510 or hoh:Hoch_1299 or bcep:APZ15_20895 or abs:AZOBR_p1130155 or bcep:APZ15_19540 or bcep:APZ15_26825 or rsy:RSUY_14130 or bcep:APZ15_20550 or bcep:APZ15_02670 or rse:F504_955 or bbt:BBta_6889 or bcep:APZ15_16465 or bcep:APZ15_20040

12. 2-Bromoacetaldehyde:Glutathione S-(Formylmethyl)Transferase, EC 2.5.1.18
   2-Bromoacetaldehyde + GSH <-> HBr + S-(Formylmethyl)glutathione + H+  (cytosol)
   Genes: bcep:APZ15_07055 or reh:H16_B0522 or bcep:APZ15_02625 or cthe:Chro_0852 or bur:Bcep18194_A4988 or bpyr:ABD05_33930 or hsi:BOX17_13615 or bcep:APZ15_33520 or bcep:APZ15_23710 or rei:IE4771_CH02449 or bmec:WJ16_32385 or bcep:APZ15_03065 or sjp:SJA_C1-19860 or bcep:APZ15_23820 or bcep:APZ15_21485 or mrm:A7982_02346 or bcep:APZ15_22070 or bcep:APZ15_27065 or bcep:APZ15_13320 or bpyr:ABD05_07105 or rbd:ALSL_1589 or tom:BWR18_04510 or hoh:Hoch_1299 or bcep:APZ15_20895 or abs:AZOBR_p1130155 or bcep:APZ15_19540 or bcep:APZ15_26825 or rsy:RSUY_14130 or bcep:APZ15_20550 or bcep:APZ15_02670 or rse:F504_955 or bbt:BBta_6889 or bcep:APZ15_16465 or bcep:APZ15_20040

13. 1,2-Dibromoethane:Glutathione Ethylenetransferase, EC 2.5.1.18
   1,2-Dibromoethane + GSH <-> Glutathione episulfonium ion + H+ + 2 HBr  (cytosol)
   Genes: bcep:APZ15_07055 or reh:H16_B0522 or bcep:APZ15_02625 or cthe:Chro_0852 or bur:Bcep18194_A4988 or bpyr:ABD05_33930 or hsi:BOX17_13615 or bcep:APZ15_33520 or bcep:APZ15_23710 or rei:IE4771_CH02449 or bmec:WJ16_32385 or bcep:APZ15_03065 or sjp:SJA_C1-19860 or bcep:APZ15_23820 or bcep:APZ15_21485 or mrm:A7982_02346 or bcep:APZ15_22070 or bcep:APZ15_27065 or bcep:APZ15_13320 or bpyr:ABD05_07105 or rbd:ALSL_1589 or tom:BWR18_04510 or hoh:Hoch_1299 or bcep:APZ15_20895 or abs:AZOBR_p1130155 or bcep:APZ15_19540 or bcep:APZ15_26825 or rsy:RSUY_14130 or bcep:APZ15_20550 or bcep:APZ15_02670 or rse:F504_955 or bbt:BBta_6889 or bcep:APZ15_16465 or bcep:APZ15_20040

14. (1R)-Glutathionyl-(2R)-Hydroxy-1,2-Dihydronaphthalene Glutathione-Lyase (Epoxide-Forming), EC 2.5.1.18
   GSH + (1S,2R)-Naphthalene epoxide <-> (1R)-Glutathionyl-(2R)-hydroxy-1,2-dihydronaphthalene  (cytosol)
   Genes: bcep:APZ15_07055 or reh:H16_B0522 or bcep:APZ15_02625 or cthe:Chro_0852 or bur:Bcep18194_A4988 or bpyr:ABD05_33930 or hsi:BOX17_13615 or bcep:APZ15_33520 or bcep:APZ15_23710 or rei:IE4771_CH02449 or bmec:WJ16_32385 or bcep:APZ15_03065 or sjp:SJA_C1-19860 or bcep:APZ15_23820 or bcep:APZ15_21485 or mrm:A7982_02346 or bcep:APZ15_22070 or bcep:APZ15_27065 or bcep:APZ15_13320 or bpyr:ABD05_07105 or rbd:ALSL_1589 or tom:BWR18_04510 or hoh:Hoch_1299 or bcep:APZ15_20895 or abs:AZOBR_p1130155 or bcep:APZ15_19540 or bcep:APZ15_26825 or rsy:RSUY_14130 or bcep:APZ15_20550 or bcep:APZ15_02670 or rse:F504_955 or bbt:BBta_6889 or bcep:APZ15_16465 or bcep:APZ15_20040

15. 3,4-Dihydro-3-Hydroxy-4-S-Glutathionyl Bromobenzene Glutathione-Lyase (Epoxide-Forming), EC 2.5.1.18
   Bromobenzene-3,4-oxide + GSH <-> 3,4-Dihydro-3-hydroxy-4-S-glutathionyl bromobenzene  (cytosol)
   Genes: bcep:APZ15_07055 or reh:H16_B0522 or bcep:APZ15_02625 or cthe:Chro_0852 or bur:Bcep18194_A4988 or bpyr:ABD05_33930 or hsi:BOX17_13615 or bcep:APZ15_33520 or bcep:APZ15_23710 or rei:IE4771_CH02449 or bmec:WJ16_32385 or bcep:APZ15_03065 or sjp:SJA_C1-19860 or bcep:APZ15_23820 or bcep:APZ15_21485 or mrm:A7982_02346 or bcep:APZ15_22070 or bcep:APZ15_27065 or bcep:APZ15_13320 or bpyr:ABD05_07105 or rbd:ALSL_1589 or tom:BWR18_04510 or hoh:Hoch_1299 or bcep:APZ15_20895 or abs:AZOBR_p1130155 or bcep:APZ15_19540 or bcep:APZ15_26825 or rsy:RSUY_14130 or bcep:APZ15_20550 or bcep:APZ15_02670 or rse:F504_955 or bbt:BBta_6889 or bcep:APZ15_16465 or bcep:APZ15_20040

16. 1-Nitro-5-Glutathionyl-6-Hydroxy-5,6-Dihydronaphthalene Glutathione-Lyase (Epoxide-Forming), EC 2.5.1.18
   GSH + 1-Nitronaphthalene-5,6-oxide <-> 1-Nitro-5-glutathionyl-6-hydroxy-5,6-dihydronaphthalene  (cytosol)
   Genes: bcep:APZ15_07055 or reh:H16_B0522 or bcep:APZ15_02625 or cthe:Chro_0852 or bur:Bcep18194_A4988 or bpyr:ABD05_33930 or hsi:BOX17_13615 or bcep:APZ15_33520 or bcep:APZ15_23710 or rei:IE4771_CH02449 or bmec:WJ16_32385 or bcep:APZ15_03065 or sjp:SJA_C1-19860 or bcep:APZ15_23820 or bcep:APZ15_21485 or mrm:A7982_02346 or bcep:APZ15_22070 or bcep:APZ15_27065 or bcep:APZ15_13320 or bpyr:ABD05_07105 or rbd:ALSL_1589 or tom:BWR18_04510 or hoh:Hoch_1299 or bcep:APZ15_20895 or abs:AZOBR_p1130155 or bcep:APZ15_19540 or bcep:APZ15_26825 or rsy:RSUY_14130 or bcep:APZ15_20550 or bcep:APZ15_02670 or rse:F504_955 or bbt:BBta_6889 or bcep:APZ15_16465 or bcep:APZ15_20040

17. (1R)-Hydroxy-(2R)-Glutathionyl-1,2-Dihydronaphthalene Glutathione-Lyase (Epoxide-Forming), EC 2.5.1.18
   (1R,2S)-Naphthalene epoxide + GSH <-> (1R)-Hydroxy-(2R)-glutathionyl-1,2-dihydronaphthalene  (cytosol)
   Genes: bcep:APZ15_07055 or reh:H16_B0522 or bcep:APZ15_02625 or cthe:Chro_0852 or bur:Bcep18194_A4988 or bpyr:ABD05_33930 or hsi:BOX17_13615 or bcep:APZ15_33520 or bcep:APZ15_23710 or rei:IE4771_CH02449 or bmec:WJ16_32385 or bcep:APZ15_03065 or sjp:SJA_C1-19860 or bcep:APZ15_23820 or bcep:APZ15_21485 or mrm:A7982_02346 or bcep:APZ15_22070 or bcep:APZ15_27065 or bcep:APZ15_13320 or bpyr:ABD05_07105 or rbd:ALSL_1589 or tom:BWR18_04510 or hoh:Hoch_1299 or bcep:APZ15_20895 or abs:AZOBR_p1130155 or bcep:APZ15_19540 or bcep:APZ15_26825 or rsy:RSUY_14130 or bcep:APZ15_20550 or bcep:APZ15_02670 or rse:F504_955 or bbt:BBta_6889 or bcep:APZ15_16465 or bcep:APZ15_20040

18. 1-Nitro-7-Glutathionyl-8-Hydroxy-7,8-Dihydronaphthalene Glutathione-Lyase (Epoxide-Forming), EC 2.5.1.18
   GSH + 1-Nitronaphthalene-7,8-oxide <-> 1-Nitro-7-glutathionyl-8-hydroxy-7,8-dihydronaphthalene  (cytosol)
   Genes: bcep:APZ15_07055 or reh:H16_B0522 or bcep:APZ15_02625 or cthe:Chro_0852 or bur:Bcep18194_A4988 or bpyr:ABD05_33930 or hsi:BOX17_13615 or bcep:APZ15_33520 or bcep:APZ15_23710 or rei:IE4771_CH02449 or bmec:WJ16_32385 or bcep:APZ15_03065 or sjp:SJA_C1-19860 or bcep:APZ15_23820 or bcep:APZ15_21485 or mrm:A7982_02346 or bcep:APZ15_22070 or bcep:APZ15_27065 or bcep:APZ15_13320 or bpyr:ABD05_07105 or rbd:ALSL_1589 or tom:BWR18_04510 or hoh:Hoch_1299 or bcep:APZ15_20895 or abs:AZOBR_p1130155 or bcep:APZ15_19540 or bcep:APZ15_26825 or rsy:RSUY_14130 or bcep:APZ15_20550 or bcep:APZ15_02670 or rse:F504_955 or bbt:BBta_6889 or bcep:APZ15_16465 or bcep:APZ15_20040

19. Trichloroethanol:NAD+ oxidoreductase, EC 1.1.1.1
   Chloral hydrate + NADH + H+ <-> Trichloroethanol + H2O + NAD  (cytosol)
   Genes: bcep:APZ15_31450 or reh:H16_B1699 or atu:Atu1595 or rpb:RPB_1148 or bur:Bcep18194_B2077 or trb:HB776_05105 or bxe:Bxe_C1266 or sca:SCA_2269 or jar:G7057_08870 or bpe:BP0777 or bcn:Bcen_1994 or bgz:XH91_13140 or bcep:APZ15_32720 or ret:RHE_CH00460 or std:SPPN_10495 or rme:Rmet_5102

20. bromobenzene-3,4-oxide hydrolase, EC 3.3.2.9
   H2O + Bromobenzene-3,4-oxide <-> Bromobenzene-3,4-dihydrodiol  (cytosol)
   Genes: bur:Bcep18194_B1704 or fal:FRAAL1691

21. (1R,2S)-naphthalene 1,2-oxide hydrolase, EC 3.3.2.9
   H2O + (1R,2S)-Naphthalene epoxide <-> trans-1,2-Dihydronaphthalene-1,2-diol  (cytosol)
   Genes: bur:Bcep18194_B1704 or fal:FRAAL1691

22. epoxide hydrolase, EC 3.3.2.9
   H2O + 2,3-Epoxyaflatoxin B1 <-> Aflatoxin B1 diol  (cytosol)
   Genes: bur:Bcep18194_B1704 or fal:FRAAL1691

23. microsomal epoxide hydrolase, EC 3.3.2.9
   1a,11b-Dihydro-4,9-dimethylbenz[a]anthra[3,4-b]oxirene + H2O <-> trans-3,4-Dihydro-3,4-dihydroxy-7,12-dimethylbenz[a]anthracene  (cytosol)
   Genes: bur:Bcep18194_B1704 or fal:FRAAL1691

24. (1S,2R)-naphthalene 1,2-oxide hydrolase, EC 3.3.2.9
   H2O + (1S,2R)-Naphthalene epoxide <-> 1,2-Dihydronaphthalene-1,2-diol  (cytosol)
   Genes: bur:Bcep18194_B1704 or fal:FRAAL1691

25. benzo[a]pyrene-7,8-oxide hydrolase, EC 3.3.2.9
   Benzo[a]pyrene-7,8-oxide + H2O <-> Benzo[a]pyrene-cis-7,8-dihydrodiol  (cytosol)
   Genes: bur:Bcep18194_B1704 or fal:FRAAL1691

26. 7,8-dihydro-7-hydroxy-8-S-glutathionyl-benzo[a]pyrene hydrolase, EC 2.5.1.18
   Benzo[a]pyrene-cis-7,8-dihydrodiol + GSH <-> 7,8-Dihydro-7-hydroxy-8-S-glutathionyl-benzo[a]pyrene + H2O  (cytosol)
   Genes: bcep:APZ15_07055 or reh:H16_B0522 or bcep:APZ15_02625 or cthe:Chro_0852 or bur:Bcep18194_A4988 or bpyr:ABD05_33930 or hsi:BOX17_13615 or bcep:APZ15_33520 or bcep:APZ15_23710 or rei:IE4771_CH02449 or bmec:WJ16_32385 or bcep:APZ15_03065 or sjp:SJA_C1-19860 or bcep:APZ15_23820 or bcep:APZ15_21485 or mrm:A7982_02346 or bcep:APZ15_22070 or bcep:APZ15_27065 or bcep:APZ15_13320 or bpyr:ABD05_07105 or rbd:ALSL_1589 or tom:BWR18_04510 or hoh:Hoch_1299 or bcep:APZ15_20895 or abs:AZOBR_p1130155 or bcep:APZ15_19540 or bcep:APZ15_26825 or rsy:RSUY_14130 or bcep:APZ15_20550 or bcep:APZ15_02670 or rse:F504_955 or bbt:BBta_6889 or bcep:APZ15_16465 or bcep:APZ15_20040

27. 1-nitronaphthalene-5,6-oxide hydrolase, EC 3.3.2.9
   H2O + 1-Nitronaphthalene-5,6-oxide <-> 1,2-Dihydro-5-nitro-1,2-naphthalenediol  (cytosol)
   Genes: bur:Bcep18194_B1704 or fal:FRAAL1691

28. microsomal epoxide hydrolase, EC 3.3.2.9
   7,12-Dimethylbenz[a]anthracene 5,6-oxide + H2O <-> trans-5,6-Dihydro-5,6-dihydroxy-7,12-dimethylbenz[a]anthracene  (cytosol)
   Genes: bur:Bcep18194_B1704 or fal:FRAAL1691

29. bromobenzene-2,3-oxide hydrolase, EC 3.3.2.9
   H2O + Bromobenzene-2,3-oxide <-> Bromobenzene-2,3-dihydrodiol  (cytosol)
   Genes: bur:Bcep18194_B1704 or fal:FRAAL1691

Genes: bcep:APZ15_07055, reh:H16_B0522, bcep:APZ15_02625, cthe:Chro_0852, bur:Bcep18194_A4988, bpyr:ABD05_33930, hsi:BOX17_13615, bcep:APZ15_33520, bcep:APZ15_23710, rei:IE4771_CH02449, bmec:WJ16_32385, bcep:APZ15_03065, sjp:SJA_C1-19860, bcep:APZ15_23820, bcep:APZ15_21485, mrm:A7982_02346, bcep:APZ15_22070, bcep:APZ15_27065, bcep:APZ15_13320, bpyr:ABD05_07105, rbd:ALSL_1589, tom:BWR18_04510, hoh:Hoch_1299, bcep:APZ15_20895, abs:AZOBR_p1130155, bcep:APZ15_19540, bcep:APZ15_26825, rsy:RSUY_14130, bcep:APZ15_20550, bcep:APZ15_02670, rse:F504_955, bbt:BBta_6889, bcep:APZ15_16465, bcep:APZ15_20040, bcep:APZ15_31450, reh:H16_B1699, atu:Atu1595, rpb:RPB_1148, bur:Bcep18194_B2077, trb:HB776_05105, bxe:Bxe_C1266, sca:SCA_2269, jar:G7057_08870, bpe:BP0777, bcn:Bcen_1994, bgz:XH91_13140, bcep:APZ15_32720, ret:RHE_CH00460, std:SPPN_10495, rme:Rmet_5102, bur:Bcep18194_B1704, fal:FRAAL1691

Subsystem: Metabolism of xenobiotics by cytochrome P450